1114 (emmaatlls/git_repository_emma): Transport, Outer Membrane
Organism: an organism or community that the file does not name
35 reactions.
The model file names no subsystems; reactions are grouped by the subsystem or pathway that their identifiers have in BiGG, VMH, KEGG or MetaCyc, so a group may be only a fragment of its pathway.

- Carbon monoxide [extracellular space] <=> Carbon monoxide [periplasm]. Co transport via diffusion (extracellular to periplasm), spontaneous (no gene).
- Fe(III)dicitrate [extracellular space] + H+ [periplasm] => Fe(III)dicitrate [periplasm] + H+ [cytosol]. Ferric-dicitrate transport via ton system (extracellular), no gene assigned.
- H+ [periplasm] + Protoheme [extracellular space] => H+ [cytosol] + Protoheme [periplasm]. Heme ton dependend transport system  extracellular to periplasm, no gene assigned.
- H+ [periplasm] + Salmochelin-S4-Fe-III [extracellular space] => H+ [cytosol] + Salmochelin-S4-Fe-III [periplasm]. Salmochelin S4 Fe III transport via ton system extracellular, no gene assigned.
Boundary reactions, extracellular space, leaves the system: 1,4-alpha-D-glucan; 6 acetylthiohexanoic acid; Linoleic acid (all cis C18:2) n-6; 10 Phenyldecanoic acid; 9 Phenylnonanoic acid; Petroselaidic acid.
Boundary reactions, extracellular space, both ways: Adenosine; L alaninylhistidine; L alaninylleucine; L alaninylthreonine; L alaninyltryptophan; L-Carnosine; Deoxyadenosine; Deoxycytidine; Dimethyl sulfone; Deoxyuridine; L glycinylglutamine; L glycinylglutamate; Glycylglycine; L Glycinylmethionine; Glycylphenylalanine; L glycinylserine; L histidinylglycine; L histidinylhistidine; Inosine; Leucylleucine; Pentanesulfonate; Uridine.
Boundary reactions, periplasm, both ways: 3 Hydroxy 4 acetylthiobutanoic acid; Indole 3 acetate; 3 hydroxynonanoic acid.